Carbapenem biosynthesis - Rhizobium etli CIAT 652
KEGG pathway rec00332
Organism: Rhizobium etli CIAT 652 (Prokaryotes > Bacteria > Alphaproteobacteria > Rhizobium)
The steps and any description are KEGG's general ones. This genome's genes are matched to them by orthology.
Class: Metabolism > Biosynthesis of other secondary metabolites

## Reactions
- L-Glutamate => L-Glutamyl 5-phosphate. ATP + L-Glutamate <=> ADP + L-Glutamyl 5-phosphate (R00239, EC 2.7.2.11). Catalysed by glutamate 5-kinase: proB (RHECIAT_CH0004357).
- L-Glutamyl 5-phosphate => L-Glutamate 5-semialdehyde. L-Glutamate 5-semialdehyde + Orthophosphate + NADP+ <=> L-Glutamyl 5-phosphate + NADPH + H+ (R03313, EC 1.2.1.41). Catalysed by glutamate-5-semialdehyde dehydrogenase: proA (RHECIAT_CH0004358).
